Arginine biosynthesis - Mycoplasmoides gallisepticum F
KEGG pathway mgf00220
Organism: Mycoplasmoides gallisepticum F (Prokaryotes > Bacteria > Mycoplasmatota > Mycoplasmoides)
Projected from a reference pathway through KEGG orthologs, so not all of it need apply to this organism.
Class: Metabolism > Amino acid metabolism

[Reactions]
- L-Arginine <=> L-Citrulline. L-Arginine + H2O <=> L-Citrulline + Ammonia (R00552, EC 3.5.3.6). Catalysed by arginine deiminase: arcA_2 (MGF_2849).
